Reactions with no subsystem in Mus musculus (part 2 of 6)
Subsystem of Mus musculus (SchroederLabWSU/ecMMU1868-TPS), a genome-scale metabolic model of Mus musculus. It holds 2067 reactions and 1849 genes.

303. usage_prot_A0A1Y7VLG0
   prot_pool → prot_A0A1Y7VLG0  (cytoplasm)
   Genes: Atp6v1c2

304. usage_prot_A0A1Y7VLL2
   prot_pool → prot_A0A1Y7VLL2  (cytoplasm)
   Genes: Ltc4s

305. usage_prot_A0A1Y7VM38
   prot_pool → prot_A0A1Y7VM38  (cytoplasm)
   Genes: Ndufs6

306. usage_prot_A0A1Y7VM65
   prot_pool → prot_A0A1Y7VM65  (cytoplasm)
   Genes: Glrx

307. usage_prot_A0A1Y7VM88
   prot_pool → prot_A0A1Y7VM88  (cytoplasm)
   Genes: Mtr

308. usage_prot_A0A1Y7VMZ4
   prot_pool → prot_A0A1Y7VMZ4  (cytoplasm)
   Genes: Acot3

309. usage_prot_A0A1Y7VN44
   prot_pool → prot_A0A1Y7VN44  (cytoplasm)
   Genes: Dlst

310. usage_prot_A0A1Y7VNR7
   prot_pool → prot_A0A1Y7VNR7  (cytoplasm)
   Genes: Akr1c6

311. usage_prot_A0A217FL58
   prot_pool → prot_A0A217FL58  (cytoplasm)
   Genes: Slc35d1

312. usage_prot_A0A286YCC5
   prot_pool → prot_A0A286YCC5  (cytoplasm)
   Genes: Pcx

313. usage_prot_A0A286YCF3
   prot_pool → prot_A0A286YCF3  (cytoplasm)
   Genes: Acsl5

314. usage_prot_A0A286YCG7
   prot_pool → prot_A0A286YCG7  (cytoplasm)
   Genes: Slc34a1

315. usage_prot_A0A286YCQ9
   prot_pool → prot_A0A286YCQ9  (cytoplasm)
   Genes: Mat1a

316. usage_prot_A0A286YCS4
   prot_pool → prot_A0A286YCS4  (cytoplasm)
   Genes: Slc4a7

317. usage_prot_A0A286YD20
   prot_pool → prot_A0A286YD20  (cytoplasm)
   Genes: Fdft1

318. usage_prot_A0A286YD38
   prot_pool → prot_A0A286YD38  (cytoplasm)
   Genes: Adk

319. usage_prot_A0A286YD63
   prot_pool → prot_A0A286YD63  (cytoplasm)
   Genes: Ptdss1

320. usage_prot_A0A286YDE3
   prot_pool → prot_A0A286YDE3  (cytoplasm)
   Genes: Hmgcs1

321. usage_prot_A0A286YE36
   prot_pool → prot_A0A286YE36  (cytoplasm)
   Genes: Nsd1

322. usage_prot_A0A2I3BPD4
   prot_pool → prot_A0A2I3BPD4  (cytoplasm)
   Genes: Chat

323. usage_prot_A0A2I3BPD6
   prot_pool → prot_A0A2I3BPD6  (cytoplasm)
   Genes: Adcy4

324. usage_prot_A0A2I3BPG4
   prot_pool → prot_A0A2I3BPG4  (cytoplasm)
   Genes: Hlcs

325. usage_prot_A0A2I3BPY3
   prot_pool → prot_A0A2I3BPY3  (cytoplasm)
   Genes: Dhrs4

326. usage_prot_A0A2I3BQ20
   prot_pool → prot_A0A2I3BQ20  (cytoplasm)
   Genes: Adcy6

327. usage_prot_A0A2I3BQ43
   prot_pool → prot_A0A2I3BQ43  (cytoplasm)
   Genes: Dgkh

328. usage_prot_A0A2I3BQ46
   prot_pool → prot_A0A2I3BQ46  (cytoplasm)
   Genes: Adcy8

329. usage_prot_A0A2I3BQD9
   prot_pool → prot_A0A2I3BQD9  (cytoplasm)
   Genes: Atp6v1c1

330. usage_prot_A0A2I3BQE3
   prot_pool → prot_A0A2I3BQE3  (cytoplasm)
   Genes: Gnpnat1

331. usage_prot_A0A2I3BQF0
   prot_pool → prot_A0A2I3BQF0  (cytoplasm)
   Genes: Spcs1

332. usage_prot_A0A2I3BQX8
   prot_pool → prot_A0A2I3BQX8  (cytoplasm)
   Genes: Gmpr2

333. usage_prot_A0A2I3BRI4
   prot_pool → prot_A0A2I3BRI4  (cytoplasm)
   Genes: Glt8d1

334. usage_prot_A0A2I3BRS0
   prot_pool → prot_A0A2I3BRS0  (cytoplasm)
   Genes: Hacl1

335. usage_prot_A0A2K6EDK8
   prot_pool → prot_A0A2K6EDK8  (cytoplasm)
   Genes: Dpep2

336. usage_prot_A0A2R8VHC9
   prot_pool → prot_A0A2R8VHC9  (cytoplasm)
   Genes: Upp2

337. usage_prot_A0A2R8VHD3
   prot_pool → prot_A0A2R8VHD3  (cytoplasm)
   Genes: Csad

338. usage_prot_A0A2R8VHK1
   prot_pool → prot_A0A2R8VHK1  (cytoplasm)
   Genes: Cyc1

339. usage_prot_A0A2R8VHL2
   prot_pool → prot_A0A2R8VHL2  (cytoplasm)
   Genes: Aqp5

340. usage_prot_A0A2R8VHM8
   prot_pool → prot_A0A2R8VHM8  (cytoplasm)
   Genes: Aco2

341. usage_prot_A0A2R8VHP2
   prot_pool → prot_A0A2R8VHP2  (cytoplasm)
   Genes: Naprt

342. usage_prot_A0A2R8VHQ0
   prot_pool → prot_A0A2R8VHQ0  (cytoplasm)
   Genes: Tns2

343. usage_prot_A0A2R8VI36
   prot_pool → prot_A0A2R8VI36  (cytoplasm)
   Genes: A4galt

344. usage_prot_A0A2R8VJX4
   prot_pool → prot_A0A2R8VJX4  (cytoplasm)
   Genes: Alg10

345. usage_prot_A0A2R8W6J8
   prot_pool → prot_A0A2R8W6J8  (cytoplasm)
   Genes: Pmm1

346. usage_prot_A0A338P676
   prot_pool → prot_A0A338P676  (cytoplasm)
   Genes: Gart

347. usage_prot_A0A338P695
   prot_pool → prot_A0A338P695  (cytoplasm)
   Genes: Smpd4

348. usage_prot_A0A338P6C7
   prot_pool → prot_A0A338P6C7  (cytoplasm)
   Genes: Synj1

349. usage_prot_A0A338P6H0
   prot_pool → prot_A0A338P6H0  (cytoplasm)
   Genes: St3gal6

350. usage_prot_A0A338P6R2
   prot_pool → prot_A0A338P6R2  (cytoplasm)
   Genes: Bdh1

351. usage_prot_A0A338P6Z4
   prot_pool → prot_A0A338P6Z4  (cytoplasm)
   Genes: Nit2

352. usage_prot_A0A338P797
   prot_pool → prot_A0A338P797  (cytoplasm)
   Genes: Cbr3

353. usage_prot_A0A338P7A0
   prot_pool → prot_A0A338P7A0  (cytoplasm)
   Genes: Ndufs4

354. usage_prot_A0A338P7G6
   prot_pool → prot_A0A338P7G6  (cytoplasm)
   Genes: Gpx8

355. usage_prot_A0A3B2W441
   prot_pool → prot_A0A3B2W441  (cytoplasm)
   Genes: Ndufa11

356. usage_prot_A0A3B2W7A8
   prot_pool → prot_A0A3B2W7A8  (cytoplasm)
   Genes: Ralbp1

357. usage_prot_A0A3B2W7B3
   prot_pool → prot_A0A3B2W7B3  (cytoplasm)
   Genes: Slc22a3

358. usage_prot_A0A3B2W7P2
   prot_pool → prot_A0A3B2W7P2  (cytoplasm)
   Genes: Slc26a8

359. usage_prot_A0A3B2WB35
   prot_pool → prot_A0A3B2WB35  (cytoplasm)
   Genes: Slc22a1

360. usage_prot_A0A3B2WBF0
   prot_pool → prot_A0A3B2WBF0  (cytoplasm)
   Genes: Sod2

361. usage_prot_A0A3B2WBH6
   prot_pool → prot_A0A3B2WBH6  (cytoplasm)
   Genes: Rhag

362. usage_prot_A0A3B2WD85
   prot_pool → prot_A0A3B2WD85  (cytoplasm)
   Genes: Slc22a7

363. usage_prot_A0A3Q4EBW1
   prot_pool → prot_A0A3Q4EBW1  (cytoplasm)
   Genes: Haao

364. usage_prot_A0A3Q4EC00
   prot_pool → prot_A0A3Q4EC00  (cytoplasm)
   Genes: Eci1

365. usage_prot_A0A3Q4EC89
   prot_pool → prot_A0A3Q4EC89  (cytoplasm)
   Genes: Cyp4f14

366. usage_prot_A0A3Q4EGC3
   prot_pool → prot_A0A3Q4EGC3  (cytoplasm)
   Genes: Cdo1

367. usage_prot_A0A3Q4EI78
   prot_pool → prot_A0A3Q4EI78  (cytoplasm)
   Genes: Aqp4

368. usage_prot_A0A3Q4L2Q9
   prot_pool → prot_A0A3Q4L2Q9  (cytoplasm)
   Genes: Tpsb2

369. usage_prot_A0A494B8X7
   prot_pool → prot_A0A494B8X7  (cytoplasm)
   Genes: Asah2

370. usage_prot_A0A494B906
   prot_pool → prot_A0A494B906  (cytoplasm)
   Genes: Decr2

371. usage_prot_A0A494B914
   prot_pool → prot_A0A494B914  (cytoplasm)
   Genes: Pnlip

372. usage_prot_A0A494B923
   prot_pool → prot_A0A494B923  (cytoplasm)
   Genes: Papss2

373. usage_prot_A0A494B970
   prot_pool → prot_A0A494B970  (cytoplasm)
   Genes: Glo1

374. usage_prot_A0A494B971
   prot_pool → prot_A0A494B971  (cytoplasm)
   Genes: Cox8a

375. usage_prot_A0A494B978
   prot_pool → prot_A0A494B978  (cytoplasm)
   Genes: B3gat3

376. usage_prot_A0A494B982
   prot_pool → prot_A0A494B982  (cytoplasm)
   Genes: Gda

377. usage_prot_A0A494B9A0
   prot_pool → prot_A0A494B9A0  (cytoplasm)
   Genes: Pank1

378. usage_prot_A0A494B9B0
   prot_pool → prot_A0A494B9B0  (cytoplasm)
   Genes: Acy3

379. usage_prot_A0A494B9D4
   prot_pool → prot_A0A494B9D4  (cytoplasm)
   Genes: Fth1

380. usage_prot_A0A494B9N2
   prot_pool → prot_A0A494B9N2  (cytoplasm)
   Genes: Cyp17a1

381. usage_prot_A0A494B9P3
   prot_pool → prot_A0A494B9P3  (cytoplasm)
   Genes: Rbp4

382. usage_prot_A0A494B9P5
   prot_pool → prot_A0A494B9P5  (cytoplasm)
   Genes: Nme4

383. usage_prot_A0A494B9S3
   prot_pool → prot_A0A494B9S3  (cytoplasm)
   Genes: Cndp2

384. usage_prot_A0A494B9U5
   prot_pool → prot_A0A494B9U5  (cytoplasm)
   Genes: Pde9a

385. usage_prot_A0A494B9X2
   prot_pool → prot_A0A494B9X2  (cytoplasm)
   Genes: Gnpda1

386. usage_prot_A0A494B9Y8
   prot_pool → prot_A0A494B9Y8  (cytoplasm)
   Genes: Fech

387. usage_prot_A0A494B9Z8
   prot_pool → prot_A0A494B9Z8  (cytoplasm)
   Genes: Atp8b1

388. usage_prot_A0A494BA32
   prot_pool → prot_A0A494BA32  (cytoplasm)
   Genes: Gpam

389. usage_prot_A0A494BA77
   prot_pool → prot_A0A494BA77  (cytoplasm)
   Genes: Sgms1

390. usage_prot_A0A494BAC3
   prot_pool → prot_A0A494BAC3  (cytoplasm)
   Genes: Slc29a2

391. usage_prot_A0A494BAD7
   prot_pool → prot_A0A494BAD7  (cytoplasm)
   Genes: Fads1

392. usage_prot_A0A494BAE0
   prot_pool → prot_A0A494BAE0  (cytoplasm)
   Genes: Cyp4f39

393. usage_prot_A0A494BAI0
   prot_pool → prot_A0A494BAI0  (cytoplasm)
   Genes: Slc4a9

394. usage_prot_A0A494BAL1
   prot_pool → prot_A0A494BAL1  (cytoplasm)
   Genes: Slc23a1

395. usage_prot_A0A494BAL3
   prot_pool → prot_A0A494BAL3  (cytoplasm)
   Genes: Slc14a2

396. usage_prot_A0A494BAN2
   prot_pool → prot_A0A494BAN2  (cytoplasm)
   Genes: Nt5c2

397. usage_prot_A0A494BAP5
   prot_pool → prot_A0A494BAP5  (cytoplasm)
   Genes: Atp6v0e

398. usage_prot_A0A494BAT3
   prot_pool → prot_A0A494BAT3  (cytoplasm)
   Genes: Sec11c

399. usage_prot_A0A494BB38
   prot_pool → prot_A0A494BB38  (cytoplasm)
   Genes: Ptgr3

400. usage_prot_A0A494BB96
   prot_pool → prot_A0A494BB96  (cytoplasm)
   Genes: Tkfc

401. usage_prot_A0A494BB97
   prot_pool → prot_A0A494BB97  (cytoplasm)
   Genes: Cbs

402. usage_prot_A0A494BBH6
   prot_pool → prot_A0A494BBH6  (cytoplasm)
   Genes: Carns1

403. usage_prot_A0A494BBJ1
   prot_pool → prot_A0A494BBJ1  (cytoplasm)
   Genes: Tm7sf2

404. usage_prot_A0A494BBQ4
   prot_pool → prot_A0A494BBQ4  (cytoplasm)
   Genes: Pi4k2a

405. usage_prot_A0A498WFQ4
   prot_pool → prot_A0A498WFQ4  (cytoplasm)
   Genes: Elovl3

406. usage_prot_A0A498WGT1
   prot_pool → prot_A0A498WGT1  (cytoplasm)
   Genes: Nmrk1

407. usage_prot_A0A5F8MPK9
   prot_pool → prot_A0A5F8MPK9  (cytoplasm)
   Genes: Sacm1l

408. usage_prot_A0A5F8MPN8
   prot_pool → prot_A0A5F8MPN8  (cytoplasm)
   Genes: Mdh1

409. usage_prot_A0A5F8MPS1
   prot_pool → prot_A0A5F8MPS1  (cytoplasm)
   Genes: Plppr5

410. usage_prot_A0A5F8MPS7
   prot_pool → prot_A0A5F8MPS7  (cytoplasm)
   Genes: Acp2

411. usage_prot_A0A5H1ZRL6
   prot_pool → prot_A0A5H1ZRL6  (cytoplasm)
   Genes: Slc2a9

412. usage_prot_A0A668KM61
   prot_pool → prot_A0A668KM61  (cytoplasm)
   Genes: Slc4a4

413. usage_prot_A0A6I8MWV7
   prot_pool → prot_A0A6I8MWV7  (cytoplasm)
   Genes: Enpp7

414. usage_prot_A0A6I8MWY4
   prot_pool → prot_A0A6I8MWY4  (cytoplasm)
   Genes: Pik3c2b

415. usage_prot_A0A7G5X9Q6
   prot_pool → prot_A0A7G5X9Q6  (cytoplasm)
   Genes: Ache

416. usage_prot_A0A8I4SZH4
   prot_pool → prot_A0A8I4SZH4  (cytoplasm)
   Genes: Atp2b2

417. usage_prot_A0A8V5KH54
   prot_pool → prot_A0A8V5KH54  (cytoplasm)
   Genes: Slc10a1

418. usage_prot_A0A8V5KX58
   prot_pool → prot_A0A8V5KX58  (cytoplasm)
   Genes: Galt

419. usage_prot_A0A8Z1S5Q0
   prot_pool → prot_A0A8Z1S5Q0  (cytoplasm)
   Genes: Dio2

420. usage_prot_A0A8Z1S8W2
   prot_pool → prot_A0A8Z1S8W2  (cytoplasm)
   Genes: Renbp

421. usage_prot_A0AA74KTB8
   prot_pool → prot_A0AA74KTB8  (cytoplasm)
   Genes: Ado

422. usage_prot_A0AAA9WWD8
   prot_pool → prot_A0AAA9WWD8  (cytoplasm)
   Genes: Sts

423. usage_prot_A0AAQ4VMY7
   prot_pool → prot_A0AAQ4VMY7  (cytoplasm)
   Genes: Dpysl2

424. usage_prot_A0ABA7IXD8
   prot_pool → prot_A0ABA7IXD8  (cytoplasm)
   Genes: Neu3

425. usage_prot_A0JNU1
   prot_pool → prot_A0JNU1  (cytoplasm)
   Genes: Slc22a29

426. usage_prot_A0JNU3
   prot_pool → prot_A0JNU3  (cytoplasm)
   Genes: Aspg

427. usage_prot_A0PJG3
   prot_pool → prot_A0PJG3  (cytoplasm)
   Genes: Pck2

428. usage_prot_A0ZNJ2
   prot_pool → prot_A0ZNJ2  (cytoplasm)
   Genes: Hibadh

429. usage_prot_A1A4T4
   prot_pool → prot_A1A4T4  (cytoplasm)
   Genes: Pik3r5

430. usage_prot_A1E2I1
   prot_pool → prot_A1E2I1  (cytoplasm)
   Genes: St8sia1

431. usage_prot_A1ECK8
   prot_pool → prot_A1ECK8  (cytoplasm)
   Genes: Ca9

432. usage_prot_A1L3S6
   prot_pool → prot_A1L3S6  (cytoplasm)
   Genes: Cyp7a1

433. usage_prot_A1Y9I9
   prot_pool → prot_A1Y9I9  (cytoplasm)
   Genes: Tomt

434. usage_prot_A1Z090
   prot_pool → prot_A1Z090  (cytoplasm)
   Genes: Tpsab1

435. usage_prot_A2A464
   prot_pool → prot_A2A464  (cytoplasm)
   Genes: Slc9a8

436. usage_prot_A2A4A6
   prot_pool → prot_A2A4A6  (cytoplasm)
   Genes: Plcg1

437. usage_prot_A2A4I8
   prot_pool → prot_A2A4I8  (cytoplasm)
   Genes: Aoc3

438. usage_prot_A2A4I9
   prot_pool → prot_A2A4I9  (cytoplasm)
   Genes: Aoc2

439. usage_prot_A2A4V1
   prot_pool → prot_A2A4V1  (cytoplasm)
   Genes: Slc2a10

440. usage_prot_A2A5J8
   prot_pool → prot_A2A5J8  (cytoplasm)
   Genes: Ctsa

441. usage_prot_A2A615
   prot_pool → prot_A2A615  (cytoplasm)
   Genes: B4galnt2

442. usage_prot_A2A6E7
   prot_pool → prot_A2A6E7  (cytoplasm)
   Genes: Pnpo

443. usage_prot_A2A821
   prot_pool → prot_A2A821  (cytoplasm)
   Genes: Azin2

444. usage_prot_A2A845
   prot_pool → prot_A2A845  (cytoplasm)
   Genes: Mecr

445. usage_prot_A2A848
   prot_pool → prot_A2A848  (cytoplasm)
   Genes: Acox1

446. usage_prot_A2A8E7
   prot_pool → prot_A2A8E7  (cytoplasm)
   Genes: Cpt2

447. usage_prot_A2A8S8
   prot_pool → prot_A2A8S8  (cytoplasm)
   Genes: Cyp4a31

448. usage_prot_A2A8T1
   prot_pool → prot_A2A8T1  (cytoplasm)
   Genes: Cyp4a32

449. usage_prot_A2A9N8
   prot_pool → prot_A2A9N8  (cytoplasm)
   Genes: Nadk

450. usage_prot_A2ABY3
   prot_pool → prot_A2ABY3  (cytoplasm)
   Genes: Pcyt2

451. usage_prot_A2ABZ0
   prot_pool → prot_A2ABZ0  (cytoplasm)
   Genes: Pycr1

452. usage_prot_A2AC16
   prot_pool → prot_A2AC16  (cytoplasm)
   Genes: Dcxr

453. usage_prot_A2AC19
   prot_pool → prot_A2AC19  (cytoplasm)
   Genes: Suv39h1

454. usage_prot_A2AC81
   prot_pool → prot_A2AC81  (cytoplasm)
   Genes: Sms

455. usage_prot_A2ADJ6
   prot_pool → prot_A2ADJ6  (cytoplasm)
   Genes: Tyrp1

456. usage_prot_A2AEQ5
   prot_pool → prot_A2AEQ5  (cytoplasm)
   Genes: Ctps2

457. usage_prot_A2AFL3
   prot_pool → prot_A2AFL3  (cytoplasm)
   Genes: Gaa

458. usage_prot_A2AFM0
   prot_pool → prot_A2AFM0  (cytoplasm)
   Genes: Alas2

459. usage_prot_A2AFM8
   prot_pool → prot_A2AFM8  (cytoplasm)
   Genes: Pfkfb1

460. usage_prot_A2AFQ2
   prot_pool → prot_A2AFQ2  (cytoplasm)
   Genes: Hsd17b10

461. usage_prot_A2AG36
   prot_pool → prot_A2AG36  (cytoplasm)
   Genes: Pigo

462. usage_prot_A2AH52
   prot_pool → prot_A2AH52  (cytoplasm)
   Genes: Sardh

463. usage_prot_A2AI62
   prot_pool → prot_A2AI62  (cytoplasm)
   Genes: Heph

464. usage_prot_A2AIH5
   prot_pool → prot_A2AIH5  (cytoplasm)
   Genes: Piga

465. usage_prot_A2AIW9
   prot_pool → prot_A2AIW9  (cytoplasm)
   Genes: Pmpca

466. usage_prot_A2AKM2
   prot_pool → prot_A2AKM2  (cytoplasm)
   Genes: Hacd4

467. usage_prot_A2ALL9
   prot_pool → prot_A2ALL9  (cytoplasm)
   Genes: Atp2b3

468. usage_prot_A2AMD6
   prot_pool → prot_A2AMD6  (cytoplasm)
   Genes: Gpcpd1

469. usage_prot_A2ANL1
   prot_pool → prot_A2ANL1  (cytoplasm)
   Genes: Slc23a2

470. usage_prot_A2ANU2
   prot_pool → prot_A2ANU2  (cytoplasm)
   Genes: Galnt12

471. usage_prot_A2AP18
   prot_pool → prot_A2AP18  (cytoplasm)
   Genes: Plch2

472. usage_prot_A2AP31
   prot_pool → prot_A2AP31  (cytoplasm)
   Genes: Ndufb6

473. usage_prot_A2APL5
   prot_pool → prot_A2APL5  (cytoplasm)
   Genes: Slc1a2

474. usage_prot_A2AQ81
   prot_pool → prot_A2AQ81  (cytoplasm)
   Genes: Hacd1

475. usage_prot_A2AQ92
   prot_pool → prot_A2AQ92  (cytoplasm)
   Genes: Duox1

476. usage_prot_A2AQK4
   prot_pool → prot_A2AQK4  (cytoplasm)
   Genes: Hnmt

477. usage_prot_A2AQN2
   prot_pool → prot_A2AQN2  (cytoplasm)
   Genes: Ggt7

478. usage_prot_A2AQN9
   prot_pool → prot_A2AQN9  (cytoplasm)
   Genes: Gss

479. usage_prot_A2AQR0
   prot_pool → prot_A2AQR0  (cytoplasm)
   Genes: Gpd2

480. usage_prot_A2AQV2
   prot_pool → prot_A2AQV2  (cytoplasm)
   Genes: Chst14

481. usage_prot_A2AQY9
   prot_pool → prot_A2AQY9  (cytoplasm)
   Genes: Kyat1

482. usage_prot_A2AR27
   prot_pool → prot_A2AR27  (cytoplasm)
   Genes: Slc2a6

483. usage_prot_A2ARF5
   prot_pool → prot_A2ARF5  (cytoplasm)
   Genes: Ak4

484. usage_prot_A2ARP5
   prot_pool → prot_A2ARP5  (cytoplasm)
   Genes: Ckmt1

485. usage_prot_A2ASB7
   prot_pool → prot_A2ASB7  (cytoplasm)
   Genes: Blvra

486. usage_prot_A2ATT5
   prot_pool → prot_A2ATT5  (cytoplasm)
   Genes: Nudt5

487. usage_prot_A2AWH7
   prot_pool → prot_A2AWH7  (cytoplasm)
   Genes: Pdhx

488. usage_prot_A2BDV6
   prot_pool → prot_A2BDV6  (cytoplasm)
   Genes: Gla

489. usage_prot_A2BDX2
   prot_pool → prot_A2BDX2  (cytoplasm)
   Genes: Dpm1

490. usage_prot_A2BES2
   prot_pool → prot_A2BES2  (cytoplasm)
   Genes: Sat1

491. usage_prot_A2CEK3
   prot_pool → prot_A2CEK3  (cytoplasm)
   Genes: Pgm2

492. usage_prot_A2CF85
   prot_pool → prot_A2CF85  (cytoplasm)
   Genes: Alox12

493. usage_prot_A2CF88
   prot_pool → prot_A2CF88  (cytoplasm)
   Genes: Alox15

494. usage_prot_A2CG77
   prot_pool → prot_A2CG77  (cytoplasm)
   Genes: Ehmt2

495. usage_prot_A2IQH4
   prot_pool → prot_A2IQH4  (cytoplasm)
   Genes: Gcnt2

496. usage_prot_A2RRI8
   prot_pool → prot_A2RRI8  (cytoplasm)
   Genes: Galnt13

497. usage_prot_A2RSC2
   prot_pool → prot_A2RSC2  (cytoplasm)
   Genes: Acot12

498. usage_prot_A2RSV8
   prot_pool → prot_A2RSV8  (cytoplasm)
   Genes: Cox4i1

499. usage_prot_A2RSW6
   prot_pool → prot_A2RSW6  (cytoplasm)
   Genes: Amt

500. usage_prot_A3KFX0
   prot_pool → prot_A3KFX0  (cytoplasm)
   Genes: Nt5c1a

501. usage_prot_A3KG36
   prot_pool → prot_A3KG36  (cytoplasm)
   Genes: G6pdx

502. usage_prot_A3KGF7
   prot_pool → prot_A3KGF7  (cytoplasm)
   Genes: Plcb2

503. usage_prot_A3KMF6
   prot_pool → prot_A3KMF6  (cytoplasm)
   Genes: Slc2a13

504. usage_prot_A4QPC5
   prot_pool → prot_A4QPC5  (cytoplasm)
   Genes: Cma1

505. usage_prot_A6H666
   prot_pool → prot_A6H666  (cytoplasm)
   Genes: Cox8c

506. usage_prot_A6ZI44
   prot_pool → prot_A6ZI44  (cytoplasm)
   Genes: Aldoa

507. usage_prot_A7DTG9
   prot_pool → prot_A7DTG9  (cytoplasm)
   Genes: Ggt6

508. usage_prot_A7M7R7
   prot_pool → prot_A7M7R7  (cytoplasm)
   Genes: Lpo

509. usage_prot_A7MCT6
   prot_pool → prot_A7MCT6  (cytoplasm)
   Genes: Etnk2

510. usage_prot_A7MCU9
   prot_pool → prot_A7MCU9  (cytoplasm)
   Genes: Pklr

511. usage_prot_A7VL18
   prot_pool → prot_A7VL18  (cytoplasm)
   Genes: Aldh9a1

512. usage_prot_A8ASF5
   prot_pool → prot_A8ASF5  (cytoplasm)
   Genes: Cpt1a

513. usage_prot_A8VP81
   prot_pool → prot_A8VP81  (cytoplasm)
   Genes: Slc29a1

514. usage_prot_B0LAA8
   prot_pool → prot_B0LAA8  (cytoplasm)
   Genes: Nme2

515. usage_prot_B0LAA9
   prot_pool → prot_B0LAA9  (cytoplasm)
   Genes: Pgk1

516. usage_prot_B0LAB6
   prot_pool → prot_B0LAB6  (cytoplasm)
   Genes: Atp1b1

517. usage_prot_B0LAC5
   prot_pool → prot_B0LAC5  (cytoplasm)
   Genes: Atic

518. usage_prot_B0LAC8
   prot_pool → prot_B0LAC8  (cytoplasm)
   Genes: Atp6v1b2

519. usage_prot_B0LAE5
   prot_pool → prot_B0LAE5  (cytoplasm)
   Genes: Uggt1

520. usage_prot_B0QZL2
   prot_pool → prot_B0QZL2  (cytoplasm)
   Genes: Nmnat1

521. usage_prot_B0QZL5
   prot_pool → prot_B0QZL5  (cytoplasm)
   Genes: Pik3cd

522. usage_prot_B0QZP3
   prot_pool → prot_B0QZP3  (cytoplasm)
   Genes: Aspa

523. usage_prot_B0R075
   prot_pool → prot_B0R075  (cytoplasm)
   Genes: Grhpr

524. usage_prot_B0R0E7
   prot_pool → prot_B0R0E7  (cytoplasm)
   Genes: Ppip5k1

525. usage_prot_B0V2H4
   prot_pool → prot_B0V2H4  (cytoplasm)
   Genes: Atp6v1g2

526. usage_prot_B0V2Q7
   prot_pool → prot_B0V2Q7  (cytoplasm)
   Genes: Lclat1

527. usage_prot_B1AC39
   prot_pool → prot_B1AC39  (cytoplasm)
   Genes: Ido2

528. usage_prot_B1AQL0
   prot_pool → prot_B1AQL0  (cytoplasm)
   Genes: Afmid

529. usage_prot_B1AR28
   prot_pool → prot_B1AR28  (cytoplasm)
   Genes: Acadvl

530. usage_prot_B1ARG5
   prot_pool → prot_B1ARG5  (cytoplasm)
   Genes: Acsl6

531. usage_prot_B1ARR4
   prot_pool → prot_B1ARR4  (cytoplasm)
   Genes: Ca6

532. usage_prot_B1ARS9
   prot_pool → prot_B1ARS9  (cytoplasm)
   Genes: Dhrs3

533. usage_prot_B1ARZ3
   prot_pool → prot_B1ARZ3  (cytoplasm)
   Genes: Slc2a7

534. usage_prot_B1ASJ2
   prot_pool → prot_B1ASJ2  (cytoplasm)
   Genes: B4galt2

535. usage_prot_B1ASX6
   prot_pool → prot_B1ASX6  (cytoplasm)
   Genes: Alox8

536. usage_prot_B1ATI0
   prot_pool → prot_B1ATI0  (cytoplasm)
   Genes: Aldh3a2

537. usage_prot_B1AV53
   prot_pool → prot_B1AV53  (cytoplasm)
   Genes: Gale

538. usage_prot_B1AVZ0
   prot_pool → prot_B1AVZ0  (cytoplasm)
   Genes: Uprt

539. usage_prot_B1AWC2
   prot_pool → prot_B1AWC2  (cytoplasm)
   Genes: Atp6v0d2

540. usage_prot_B1AWD1
   prot_pool → prot_B1AWD1  (cytoplasm)
   Genes: Pde4b

541. usage_prot_B1AWI3
   prot_pool → prot_B1AWI3  (cytoplasm)
   Genes: Gba2

542. usage_prot_B1AWI7
   prot_pool → prot_B1AWI7  (cytoplasm)
   Genes: Npr2

543. usage_prot_B1AWV9
   prot_pool → prot_B1AWV9  (cytoplasm)
   Genes: Slc4a10

544. usage_prot_B1B0P8
   prot_pool → prot_B1B0P8  (cytoplasm)
   Genes: Ppt1

545. usage_prot_B2LHN0
   prot_pool → prot_B2LHN0  (cytoplasm)
   Genes: Slc6a8

546. usage_prot_B2LYU5
   prot_pool → prot_B2LYU5  (cytoplasm)
   Genes: Pde10a

547. usage_prot_B2RPX8
   prot_pool → prot_B2RPX8  (cytoplasm)
   Genes: Rhcg

548. usage_prot_B2RQI4
   prot_pool → prot_B2RQI4  (cytoplasm)
   Genes: Slc24a4

549. usage_prot_B2RQW9
   prot_pool → prot_B2RQW9  (cytoplasm)
   Genes: Cpa5

550. usage_prot_B2RR84
   prot_pool → prot_B2RR84  (cytoplasm)
   Genes: Pde3a

551. usage_prot_B2RRB2
   prot_pool → prot_B2RRB2  (cytoplasm)
   Genes: Slc2a12

552. usage_prot_B2RRH9
   prot_pool → prot_B2RRH9  (cytoplasm)
   Genes: Gmps

553. usage_prot_B2RRR9
   prot_pool → prot_B2RRR9  (cytoplasm)
   Genes: Pofut4

554. usage_prot_B2RS41
   prot_pool → prot_B2RS41  (cytoplasm)
   Genes: Aldh5a1

555. usage_prot_B2RS82
   prot_pool → prot_B2RS82  (cytoplasm)
   Genes: Chit1

556. usage_prot_B2RSR0
   prot_pool → prot_B2RSR0  (cytoplasm)
   Genes: Cyp4v3

557. usage_prot_B2RT14
   prot_pool → prot_B2RT14  (cytoplasm)
   Genes: Ugt1a5

558. usage_prot_B2RTE4
   prot_pool → prot_B2RTE4  (cytoplasm)
   Genes: Acot6

559. usage_prot_B2RUR5
   prot_pool → prot_B2RUR5  (cytoplasm)
   Genes: Lrat

560. usage_prot_B2RVP1
   prot_pool → prot_B2RVP1  (cytoplasm)
   Genes: Cybrd1

561. usage_prot_B2RWQ7
   prot_pool → prot_B2RWQ7  (cytoplasm)
   Genes: Arsb

562. usage_prot_B2RXA1
   prot_pool → prot_B2RXA1  (cytoplasm)
   Genes: Plcxd2

563. usage_prot_B2RXC2
   prot_pool → prot_B2RXC2  (cytoplasm)
   Genes: Itpkb

564. usage_prot_B2RXE2
   prot_pool → prot_B2RXE2  (cytoplasm)
   Genes: Slc9a5

565. usage_prot_B2RXP3
   prot_pool → prot_B2RXP3  (cytoplasm)
   Genes: Setdb2

566. usage_prot_B2RXV4
   prot_pool → prot_B2RXV4  (cytoplasm)
   Genes: Flvcr1

567. usage_prot_B2RXY7
   prot_pool → prot_B2RXY7  (cytoplasm)
   Genes: Cbr1

568. usage_prot_B2RY43
   prot_pool → prot_B2RY43  (cytoplasm)
   Genes: Cyp4f40

569. usage_prot_B3RFM9
   prot_pool → prot_B3RFM9  (cytoplasm)
   Genes: Pde6g

570. usage_prot_B4YB29
   prot_pool → prot_B4YB29  (cytoplasm)
   Genes: Hk1

571. usage_prot_B6CI26
   prot_pool → prot_B6CI26  (cytoplasm)
   Genes: Slc25a21

572. usage_prot_B6VGH4
   prot_pool → prot_B6VGH4  (cytoplasm)
   Genes: Cyp1a2

573. usage_prot_B7TVI1
   prot_pool → prot_B7TVI1  (cytoplasm)
   Genes: Rhbg

574. usage_prot_B7XGA6
   prot_pool → prot_B7XGA6  (cytoplasm)
   Genes: Alpl

575. usage_prot_B7ZMT9
   prot_pool → prot_B7ZMT9  (cytoplasm)
   Genes: Chst11

576. usage_prot_B7ZN13
   prot_pool → prot_B7ZN13  (cytoplasm)
   Genes: Aldh3a1

577. usage_prot_B7ZNZ7
   prot_pool → prot_B7ZNZ7  (cytoplasm)
   Genes: Hcst

578. usage_prot_B7ZP03
   prot_pool → prot_B7ZP03  (cytoplasm)
   Genes: Ugt2b36

579. usage_prot_B7ZP16
   prot_pool → prot_B7ZP16  (cytoplasm)
   Genes: Agxt2

580. usage_prot_B8JJA9
   prot_pool → prot_B8JJA9  (cytoplasm)
   Genes: Cox7c

581. usage_prot_B8JJF6
   prot_pool → prot_B8JJF6  (cytoplasm)
   Genes: Mtmr2

582. usage_prot_B8JK56
   prot_pool → prot_B8JK56  (cytoplasm)
   Genes: Adcy3

583. usage_prot_B8JK66
   prot_pool → prot_B8JK66  (cytoplasm)
   Genes: Pigp

584. usage_prot_B9EJ03
   prot_pool → prot_B9EJ03  (cytoplasm)
   Genes: Slc5a12

585. usage_prot_B9EKS7
   prot_pool → prot_B9EKS7  (cytoplasm)
   Genes: Pgs1

586. usage_prot_C0J8I2
   prot_pool → prot_C0J8I2  (cytoplasm)
   Genes: St6galnac2

587. usage_prot_C1PHX7
   prot_pool → prot_C1PHX7  (cytoplasm)
   Genes: Slc28a2

588. usage_prot_C3UPC8
   prot_pool → prot_C3UPC8  (cytoplasm)
   Genes: Cyp19a1

589. usage_prot_C5NSA7
   prot_pool → prot_C5NSA7  (cytoplasm)
   Genes: Tdo2

590. usage_prot_C5NTX9
   prot_pool → prot_C5NTX9  (cytoplasm)
   Genes: Neu4

591. usage_prot_C6EQH3
   prot_pool → prot_C6EQH3  (cytoplasm)
   Genes: Suclg2

592. usage_prot_C7ECU2
   prot_pool → prot_C7ECU2  (cytoplasm)
   Genes: Ace2

593. usage_prot_C9K102
   prot_pool → prot_C9K102  (cytoplasm)
   Genes: Ptpdc1

594. usage_prot_D3YTM0
   prot_pool → prot_D3YTM0  (cytoplasm)
   Genes: Cers2

595. usage_prot_D3YTQ8
   prot_pool → prot_D3YTQ8  (cytoplasm)
   Genes: Ndufa5

596. usage_prot_D3YTS1
   prot_pool → prot_D3YTS1  (cytoplasm)
   Genes: Sec11a

597. usage_prot_D3YTS9
   prot_pool → prot_D3YTS9  (cytoplasm)
   Genes: Acp4

598. usage_prot_D3YTU8
   prot_pool → prot_D3YTU8  (cytoplasm)
   Genes: Acer3

599. usage_prot_D3YU63
   prot_pool → prot_D3YU63  (cytoplasm)
   Genes: Enpp6

600. usage_prot_D3YUC2
   prot_pool → prot_D3YUC2  (cytoplasm)
   Genes: Galnt11

601. usage_prot_D3YUC4
   prot_pool → prot_D3YUC4  (cytoplasm)
   Genes: Slco3a1

602. usage_prot_D3YUK4
   prot_pool → prot_D3YUK4  (cytoplasm)
   Genes: Ndufb10

603. usage_prot_D3YUM1
   prot_pool → prot_D3YUM1  (cytoplasm)
   Genes: Ndufv1

604. usage_prot_D3YUS7
   prot_pool → prot_D3YUS7  (cytoplasm)
   Genes: Haghl

605. usage_prot_D3YUT4
   prot_pool → prot_D3YUT4  (cytoplasm)
   Genes: Pxylp1

606. usage_prot_D3YUX8
   prot_pool → prot_D3YUX8  (cytoplasm)
   Genes: Hagh

607. usage_prot_D3YUY0
   prot_pool → prot_D3YUY0  (cytoplasm)
   Genes: Chst12

608. usage_prot_D3YUY3
   prot_pool → prot_D3YUY3  (cytoplasm)
   Genes: Pip5k1a

609. usage_prot_D3YVC9
   prot_pool → prot_D3YVC9  (cytoplasm)
   Genes: Slc25a16

610. usage_prot_D3YVG0
   prot_pool → prot_D3YVG0  (cytoplasm)
   Genes: Slc4a5

611. usage_prot_D3YVP5
   prot_pool → prot_D3YVP5  (cytoplasm)
   Genes: Gstm7

612. usage_prot_D3YVR7
   prot_pool → prot_D3YVR7  (cytoplasm)
   Genes: Ldhc

613. usage_prot_D3YVV6
   prot_pool → prot_D3YVV6  (cytoplasm)
   Genes: Hs3st4

614. usage_prot_D3YVX1
   prot_pool → prot_D3YVX1  (cytoplasm)
   Genes: Ggt1

615. usage_prot_D3YVY7
   prot_pool → prot_D3YVY7  (cytoplasm)
   Genes: Hyal3

616. usage_prot_D3YW46
   prot_pool → prot_D3YW46  (cytoplasm)
   Genes: Slc5a11

617. usage_prot_D3YW64
   prot_pool → prot_D3YW64  (cytoplasm)
   Genes: Mogat1

618. usage_prot_D3YWG0
   prot_pool → prot_D3YWG0  (cytoplasm)
   Genes: Rdh5

619. usage_prot_D3YWY6
   prot_pool → prot_D3YWY6  (cytoplasm)
   Genes: Mpc1

620. usage_prot_D3YX59
   prot_pool → prot_D3YX59  (cytoplasm)
   Genes: Nnmt

621. usage_prot_D3YX76
   prot_pool → prot_D3YX76  (cytoplasm)
   Genes: Gstm2

622. usage_prot_D3YX99
   prot_pool → prot_D3YX99  (cytoplasm)
   Genes: Ndufb5

623. usage_prot_D3YXG2
   prot_pool → prot_D3YXG2  (cytoplasm)
   Genes: Nagk

624. usage_prot_D3YXP6
   prot_pool → prot_D3YXP6  (cytoplasm)
   Genes: Pmvk

625. usage_prot_D3YXV1
   prot_pool → prot_D3YXV1  (cytoplasm)
   Genes: Ido1

626. usage_prot_D3YY13
   prot_pool → prot_D3YY13  (cytoplasm)
   Genes: Sgpl1

627. usage_prot_D3YY32
   prot_pool → prot_D3YY32  (cytoplasm)
   Genes: B3gat2

628. usage_prot_D3YY41
   prot_pool → prot_D3YY41  (cytoplasm)
   Genes: Pik3ca

629. usage_prot_D3YY51
   prot_pool → prot_D3YY51  (cytoplasm)
   Genes: Slc1a3

630. usage_prot_D3YYC3
   prot_pool → prot_D3YYC3  (cytoplasm)
   Genes: Setdb1

631. usage_prot_D3YYE0
   prot_pool → prot_D3YYE0  (cytoplasm)
   Genes: Gfpt1

632. usage_prot_D3YYN7
   prot_pool → prot_D3YYN7  (cytoplasm)
   Genes: Atp1a2

633. usage_prot_D3YYQ4
   prot_pool → prot_D3YYQ4  (cytoplasm)
   Genes: Ca1

634. usage_prot_D3YYZ0
   prot_pool → prot_D3YYZ0  (cytoplasm)
   Genes: Cyp3a57

635. usage_prot_D3YZ23
   prot_pool → prot_D3YZ23  (cytoplasm)
   Genes: Atp6v1a

636. usage_prot_D3YZ56
   prot_pool → prot_D3YZ56  (cytoplasm)
   Genes: Acsbg1

637. usage_prot_D3YZ98
   prot_pool → prot_D3YZ98  (cytoplasm)
   Genes: Pik3c3

638. usage_prot_D3YZE6
   prot_pool → prot_D3YZE6  (cytoplasm)
   Genes: Ugt1a6a

639. usage_prot_D3YZG8
   prot_pool → prot_D3YZG8  (cytoplasm)
   Genes: Mthfd2l

640. usage_prot_D3YZM3
   prot_pool → prot_D3YZM3  (cytoplasm)
   Genes: Hs3st1

641. usage_prot_D3YZY5
   prot_pool → prot_D3YZY5  (cytoplasm)
   Genes: Dhodh

642. usage_prot_D3Z065
   prot_pool → prot_D3Z065  (cytoplasm)
   Genes: B4galt7

643. usage_prot_D3Z0B4
   prot_pool → prot_D3Z0B4  (cytoplasm)
   Genes: Aldh18a1

644. usage_prot_D3Z0D8
   prot_pool → prot_D3Z0D8  (cytoplasm)
   Genes: Rrm2

645. usage_prot_D3Z0F6
   prot_pool → prot_D3Z0F6  (cytoplasm)
   Genes: Sdsl

646. usage_prot_D3Z0K2
   prot_pool → prot_D3Z0K2  (cytoplasm)
   Genes: Nadsyn1

647. usage_prot_D3Z136
   prot_pool → prot_D3Z136  (cytoplasm)
   Genes: Elovl5

648. usage_prot_D3Z197
   prot_pool → prot_D3Z197  (cytoplasm)
   Genes: Nsd3

649. usage_prot_D3Z1A8
   prot_pool → prot_D3Z1A8  (cytoplasm)
   Genes: Sdhc

650. usage_prot_D3Z1H8
   prot_pool → prot_D3Z1H8  (cytoplasm)
   Genes: Gltp

651. usage_prot_D3Z1L8
   prot_pool → prot_D3Z1L8  (cytoplasm)
   Genes: Gad1

652. usage_prot_D3Z1N8
   prot_pool → prot_D3Z1N8  (cytoplasm)
   Genes: Pla2g1b

653. usage_prot_D3Z1U3
   prot_pool → prot_D3Z1U3  (cytoplasm)
   Genes: Hpd

654. usage_prot_D3Z1W5
   prot_pool → prot_D3Z1W5  (cytoplasm)
   Genes: Sult2a3

655. usage_prot_D3Z221
   prot_pool → prot_D3Z221  (cytoplasm)
   Genes: Sds

656. usage_prot_D3Z254
   prot_pool → prot_D3Z254  (cytoplasm)
   Genes: Cerk

657. usage_prot_D3Z2E4
   prot_pool → prot_D3Z2E4  (cytoplasm)
   Genes: Hk3

658. usage_prot_D3Z2G1
   prot_pool → prot_D3Z2G1  (cytoplasm)
   Genes: Pde4c

659. usage_prot_D3Z2P8
   prot_pool → prot_D3Z2P8  (cytoplasm)
   Genes: Sult1a1

660. usage_prot_D3Z2Q0
   prot_pool → prot_D3Z2Q0  (cytoplasm)
   Genes: Ahcyl1

661. usage_prot_D3Z2X5
   prot_pool → prot_D3Z2X5  (cytoplasm)
   Genes: Pafah1b3

662. usage_prot_D3Z307
   prot_pool → prot_D3Z307  (cytoplasm)
   Genes: Tat

663. usage_prot_D3Z3P9
   prot_pool → prot_D3Z3P9  (cytoplasm)
   Genes: Inpp5j

664. usage_prot_D3Z3Q4
   prot_pool → prot_D3Z3Q4  (cytoplasm)
   Genes: Pafah2

665. usage_prot_D3Z3V2
   prot_pool → prot_D3Z3V2  (cytoplasm)
   Genes: St3gal2

666. usage_prot_D3Z3X1
   prot_pool → prot_D3Z3X1  (cytoplasm)
   Genes: Hsd3b7

667. usage_prot_D3Z3Y1
   prot_pool → prot_D3Z3Y1  (cytoplasm)
   Genes: Pigg

668. usage_prot_D3Z443
   prot_pool → prot_D3Z443  (cytoplasm)
   Genes: Pdpr

669. usage_prot_D3Z4I4
   prot_pool → prot_D3Z4I4  (cytoplasm)
   Genes: Acsl3

670. usage_prot_D3Z4J8
   prot_pool → prot_D3Z4J8  (cytoplasm)
   Genes: Ca14

671. usage_prot_D3Z4X1
   prot_pool → prot_D3Z4X1  (cytoplasm)
   Genes: Pgls

672. usage_prot_D3Z519
   prot_pool → prot_D3Z519  (cytoplasm)
   Genes: Dgki

673. usage_prot_D3Z563
   prot_pool → prot_D3Z563  (cytoplasm)
   Genes: Dbi

674. usage_prot_D3Z5N5
   prot_pool → prot_D3Z5N5  (cytoplasm)
   Genes: Pikfyve

675. usage_prot_D3Z670
   prot_pool → prot_D3Z670  (cytoplasm)
   Genes: Ndufa3

676. usage_prot_D3Z6C4
   prot_pool → prot_D3Z6C4  (cytoplasm)
   Genes: Cbr4

677. usage_prot_D3Z6E3
   prot_pool → prot_D3Z6E3  (cytoplasm)
   Genes: Chst13

678. usage_prot_D3Z6H8
   prot_pool → prot_D3Z6H8  (cytoplasm)
   Genes: Amd2

679. usage_prot_D3Z6M7
   prot_pool → prot_D3Z6M7  (cytoplasm)
   Genes: Sult2a4

680. usage_prot_D3Z707
   prot_pool → prot_D3Z707  (cytoplasm)
   Genes: Cyp3a25

681. usage_prot_D3Z7E7
   prot_pool → prot_D3Z7E7  (cytoplasm)
   Genes: Tmem91

682. usage_prot_D3Z7F1
   prot_pool → prot_D3Z7F1  (cytoplasm)
   Genes: Cyp2s1

683. usage_prot_D3Z7G0
   prot_pool → prot_D3Z7G0  (cytoplasm)
   Genes: Ugt1a10

684. usage_prot_D3Z7K3
   prot_pool → prot_D3Z7K3  (cytoplasm)
   Genes: Abhd5

685. usage_prot_D3Z7P3
   prot_pool → prot_D3Z7P3  (cytoplasm)
   Genes: Gls

686. usage_prot_D6RCG2
   prot_pool → prot_D6RCG2  (cytoplasm)
   Genes: Alg5

687. usage_prot_D6RCJ1
   prot_pool → prot_D6RCJ1  (cytoplasm)
   Genes: Gnpda2

688. usage_prot_D6RE56
   prot_pool → prot_D6RE56  (cytoplasm)
   Genes: Ext1

689. usage_prot_D6REV0
   prot_pool → prot_D6REV0  (cytoplasm)
   Genes: Tktl1

690. usage_prot_D6RFA4
   prot_pool → prot_D6RFA4  (cytoplasm)
   Genes: Chpf

691. usage_prot_D6RFA9
   prot_pool → prot_D6RFA9  (cytoplasm)
   Genes: Entpd1

692. usage_prot_D6RFD3
   prot_pool → prot_D6RFD3  (cytoplasm)
   Genes: P4ha3

693. usage_prot_D6RFN1
   prot_pool → prot_D6RFN1  (cytoplasm)
   Genes: Tcirg1

694. usage_prot_D6RFQ4
   prot_pool → prot_D6RFQ4  (cytoplasm)
   Genes: Rdh16

695. usage_prot_D6RFS6
   prot_pool → prot_D6RFS6  (cytoplasm)
   Genes: Slc28a3

696. usage_prot_D6RG40
   prot_pool → prot_D6RG40  (cytoplasm)
   Genes: Chka

697. usage_prot_D6RG57
   prot_pool → prot_D6RG57  (cytoplasm)
   Genes: Coq6

698. usage_prot_D6RGM4
   prot_pool → prot_D6RGM4  (cytoplasm)
   Genes: Smpd2

699. usage_prot_D6RH34
   prot_pool → prot_D6RH34  (cytoplasm)
   Genes: Lpin2

700. usage_prot_D6RH77
   prot_pool → prot_D6RH77  (cytoplasm)
   Genes: Pld1

701. usage_prot_D6RH94
   prot_pool → prot_D6RH94  (cytoplasm)
   Genes: Ugt1a7c

702. usage_prot_D6RHN4
   prot_pool → prot_D6RHN4  (cytoplasm)
   Genes: Pecr

703. usage_prot_D6RI51
   prot_pool → prot_D6RI51  (cytoplasm)
   Genes: Treh

704. usage_prot_D6RI56
   prot_pool → prot_D6RI56  (cytoplasm)
   Genes: Cpa6

705. usage_prot_D6RI88
   prot_pool → prot_D6RI88  (cytoplasm)
   Genes: Gls2

706. usage_prot_D6RII8
   prot_pool → prot_D6RII8  (cytoplasm)
   Genes: Atp11a

707. usage_prot_D6RIL5
   prot_pool → prot_D6RIL5  (cytoplasm)
   Genes: Cmpk1

708. usage_prot_D6RJ25
   prot_pool → prot_D6RJ25  (cytoplasm)
   Genes: Cyp2c66

709. usage_prot_D6RJ84
   prot_pool → prot_D6RJ84  (cytoplasm)
   Genes: Uckl1

710. usage_prot_E0CX19
   prot_pool → prot_E0CX19  (cytoplasm)
   Genes: Hibch

711. usage_prot_E0CX86
   prot_pool → prot_E0CX86  (cytoplasm)
   Genes: Agl

712. usage_prot_E0CXK0
   prot_pool → prot_E0CXK0  (cytoplasm)
   Genes: Impdh1

713. usage_prot_E0CXN5
   prot_pool → prot_E0CXN5  (cytoplasm)
   Genes: Gpd1

714. usage_prot_E0CXP8
   prot_pool → prot_E0CXP8  (cytoplasm)
   Genes: Acot11

715. usage_prot_E0CXQ9
   prot_pool → prot_E0CXQ9  (cytoplasm)
   Genes: Aicda

716. usage_prot_E0CXV3
   prot_pool → prot_E0CXV3  (cytoplasm)
   Genes: Adh1

717. usage_prot_E0CXW3
   prot_pool → prot_E0CXW3  (cytoplasm)
   Genes: Dpm2

718. usage_prot_E0CY49
   prot_pool → prot_E0CY49  (cytoplasm)
   Genes: Asl

719. usage_prot_E0CYU5
   prot_pool → prot_E0CYU5  (cytoplasm)
   Genes: Mat2b

720. usage_prot_E0CYX6
   prot_pool → prot_E0CYX6  (cytoplasm)
   Genes: Hs2st1

721. usage_prot_E9PUE8
   prot_pool → prot_E9PUE8  (cytoplasm)
   Genes: Abcc9

722. usage_prot_E9PUM3
   prot_pool → prot_E9PUM3  (cytoplasm)
   Genes: Pygm

723. usage_prot_E9PVD7
   prot_pool → prot_E9PVD7  (cytoplasm)
   Genes: Cftr

724. usage_prot_E9PVK6
   prot_pool → prot_E9PVK6  (cytoplasm)
   Genes: Galnt1

725. usage_prot_E9PVZ4
   prot_pool → prot_E9PVZ4  (cytoplasm)
   Genes: Plppr3

726. usage_prot_E9PXR7
   prot_pool → prot_E9PXR7  (cytoplasm)
   Genes: Slc2a2

727. usage_prot_E9PXX9
   prot_pool → prot_E9PXX9  (cytoplasm)
   Genes: Slc28a1